Fructose and mannose metabolism in Geobacillus sp. (strain Y412MC10)
Subsystem of Path2Models BMID000000141265, a genome-scale metabolic model of Geobacillus sp. (strain Y412MC10). It holds 28 reactions and 42 genes.
The model assigns no subsystems; reactions are grouped by the KEGG pathway of their KEGG reaction, so a group may be only a fragment of its pathway. Arrows are two-way because the pipeline did not curate directions.

reaction | equation | compartment | EC | gene rule | PMID
D-fructose-1,6-bisphosphate D-glyceraldehyde-3-phosphate-lyase (glycerone-phosphate-forming) | D-fructofuranose 1,6-bisphosphate(4-) <-> D-glyceraldehyde 3-phosphate + glycerone phosphate | intracellular | 4.1.2.13 | GYMC10_0127 or MetaCyc_GH8K_134_MONOMER | -
D-glyceraldehyde-3-phosphate aldose-ketose-isomerase | glycerone phosphate <-> D-glyceraldehyde 3-phosphate | intracellular | 5.3.1.1 | GYMC10_0200 or MetaCyc_GH8K_222_MONOMER | -
D-Fructose 1-phosphate D-glyceraldehyde-3-phosphate-lyase | D-glyceraldehyde + glycerone phosphate <-> D-fructofuranose 1-phosphate(2-) | intracellular | 4.1.2.13 | GYMC10_0127 | -
Protein-N(pai)-phosphohistidine:sugar N(pai)-phosphotransferase | 2 H(+) + Protein histidine + D-fructofuranose 1-phosphate(2-) <-> beta-D-fructofuranose + Protein N(pi)-phospho-L-histidine | intracellular | 2.7.1.69 | GYMC10_1141 or GYMC10_5052 | -
Protein-N(pai)-phosphohistidine:sugar N(pai)-phosphotransferase | 2 H(+) + Protein histidine + D-sorbitol-6-phosphate <-> D-mannitol + Protein N(pi)-phospho-L-histidine | intracellular | 2.7.1.69 | GYMC10_6188 or GYMC10_6190 | -
D-Glucitol:NAD+ 2-oxidoreductase | H(+) + NADH(2-) + beta-D-fructofuranose <-> D-glucitol + NAD(+) | intracellular | 1.1.1.12, 1.1.1.14, 1.1.1.15, 1.1.1.9 | GYMC10_0694 | -
D-Mannitol-1-phosphate:NAD+ 5-oxidoreductase | H(+) + NADH(2-) + beta-D-fructofuranose 6-phosphate(2-) <-> NAD(+) + D-sorbitol-6-phosphate | intracellular | 1.1.1.140, 1.1.1.17 | GYMC10_6187 | -
alpha-D-Glucose aldose-ketose-isomerase | alpha-D-glucose <-> beta-D-fructofuranose | intracellular | 5.3.1.5 | GYMC10_5578 | -
ATP:D-fructose 6-phosphotransferase | H(+) + ADP + beta-D-fructofuranose 6-phosphate(2-) <-> beta-D-fructofuranose + ATP | intracellular | 2.7.1.1, 2.7.1.4 | GYMC10_2583 or GYMC10_5109 or MetaCyc_GH8K_5160_MONOMER | -
ATP:D-fructose 1-phosphotransferase | H(+) + ADP + D-fructofuranose 1-phosphate(2-) <-> beta-D-fructofuranose + ATP | intracellular | 2.7.1.3 | GYMC10_1141 or GYMC10_5052 | -
ATP:D-fructose-1-phosphate 6-phosphotransferase | H(+) + D-fructofuranose 1,6-bisphosphate(4-) + ADP <-> ATP + D-fructofuranose 1-phosphate(2-) | intracellular | 2.7.1.56 | GYMC10_5053 or MetaCyc_GH8K_5104_MONOMER | -
L-Fuculose-1-phosphate lactaldehyde-lyase | (S)-lactaldehyde + glycerone phosphate <-> L-fuculose 1-phosphate(2-) | intracellular | 4.1.2.17 | GYMC10_2853 or GYMC10_3923 or MetaCyc_GH8K_3970_MONOMER | -
ATP:L-fuculose 1-phosphotransferase | H(+) + L-fuculose 1-phosphate(2-) + ADP <-> L-fuculose + ATP | intracellular | 2.7.1.51 | MetaCyc_GH8K_5654_MONOMER | -
L-fucose aldose-ketose-isomerase | L-fuculose <-> L-fucose | intracellular | 5.3.1.25, 5.3.1.3 | GYMC10_3790 or GYMC10_3924 or MetaCyc_GH8K_3837_MONOMER or MetaCyc_GH8K_3971_MONOMER | -
L-Rhamnulose-1-phosphate lactaldehyde-lyase | (S)-lactaldehyde + glycerone phosphate <-> L-rhamnulose 1-phosphate(2-) | intracellular | 4.1.2.19 | - | -
ATP:L-rhamnulose 1-phosphotransferase | H(+) + L-rhamnulose 1-phosphate(2-) + ADP <-> L-rhamnulose + ATP | intracellular | 2.7.1.5 | GYMC10_3922 or GYMC10_3950 or MetaCyc_GH8K_3997_MONOMER | -
L-Rhamnose ketol-isomerase | L-rhamnulose <-> L-rhamnopyranose | intracellular | 5.3.1.14 | GYMC10_3951 or MetaCyc_GH8K_3998_MONOMER | -
R02438 | L-rhamnofuranose <-> L-rhamnopyranose | intracellular | - | - | -
ATP:D-fructose-6-phosphate 1-phosphotransferase | H(+) + D-fructofuranose 1,6-bisphosphate(4-) + ADP <-> ATP + beta-D-fructofuranose 6-phosphate(2-) | intracellular | 2.7.1.11 | GYMC10_4612 or GYMC10_5059 or MetaCyc_GH8K_4661_MONOMER | -
D-Fructose-1,6-bisphosphate 1-phosphohydrolase | H2O + D-fructofuranose 1,6-bisphosphate(4-) <-> beta-D-fructofuranose 6-phosphate(2-) + phosphate | intracellular | 3.1.3.11 | GYMC10_5059 or GYMC10_4612 or MetaCyc_GH8K_5110_MONOMER | -
D-mannose-6-phosphate aldose-ketose-isomerase | beta-D-fructofuranose 6-phosphate(2-) <-> D-mannopyranose 6-phosphate(2-) | intracellular | 5.3.1.8 | GYMC10_5155 or MetaCyc_GH8K_5208_MONOMER | -
D-mannose 6-phosphate 1,6-phosphomutase | alpha-D-mannose 1-phosphate(2-) <-> D-mannopyranose 6-phosphate(2-) | intracellular | 5.4.2.8 | MetaCyc_GH8K_604_MONOMER | -
diphosphate:D-fructose-6-phosphate 1-phosphotransferase | H(+) + D-fructofuranose 1,6-bisphosphate(4-) + phosphate <-> diphosphate(3-) + beta-D-fructofuranose 6-phosphate(2-) | intracellular | 2.7.1.90 | GYMC10_4612 or GYMC10_5059 | -
GTP:alpha-D-mannose-1-phosphate guanylyltransferase | H(+) + GTP + alpha-D-mannose 1-phosphate(2-) <-> diphosphate(3-) + GDP-alpha-D-mannose | intracellular | 2.7.7.13 | GYMC10_5331 or MetaCyc_GH8K_5390_MONOMER | -
GDP-mannose 4,6-hydro-lyase (GDP-4-dehydro-6-deoxy-D-mannose-forming) | H2O + GDP-4-dehydro-6-deoxy-alpha-D-mannose(2-) <-> GDP-alpha-D-mannose | intracellular | 4.2.1.47 | GYMC10_5338 or MetaCyc_GH8K_5397_MONOMER | -
GDP:D-mannose-1-phosphate guanylyltransferase | H(+) + GDP-alpha-D-mannose + phosphate <-> H(+) + GDP(2-) + alpha-D-mannose 1-phosphate(2-) | intracellular | 2.7.7.22 | GYMC10_5331 | -
GDP-L-fucose:NADP+ 4-oxidoreductase (3,5-epimerizing) | H(+) + GDP-4-dehydro-6-deoxy-alpha-D-mannose(2-) + NADPH <-> GDP-beta-L-fucose(2-) + NADP(+) | intracellular | 1.1.1.271 | GYMC10_5339 | -
R03234 | H(+) + NADPH + L-sorbose 1-phosphate <-> D-glucitol 6-phosphate + NADP(+) | intracellular | 1.1.1.- | GYMC10_1619 | -